2702.455 (emmamglass/bacterialvaginosis_interactions): Carbon fixation in photosynthetic organisms
Organism: Gardnerella vaginalis
3 reactions and 3 genes.
The model file names no subsystems; reactions are grouped by the subsystem or pathway that their identifiers have in BiGG, VMH, KEGG or MetaCyc, so a group may be only a fragment of its pathway.
The model names genes by KEGG entries, such as gva:HMPREF0424_0625. These are probably homologs, not this organism's own genes.

1. D-fructose-6-phosphate D-erythrose-4-phosphate-lyase (adding phosphate, acetyl-phosphate-forming) (rxn15060_c), EC 4.1.2.22
   6-O-phosphonato-beta-D-fructofuranose + Phosphate => Acetylphosphate + D-Erythrose4-phosphate + H2O  (cytosol)
   Genes: gva:HMPREF0424_0625

2. Transketolase, Putative (rxn31366_c), EC 2.2.1.1
   D-fructose-6-phosphate + Glyceraldehyde3-phosphate <=> D-Xylulose5-phosphate + D-Erythrose4-phosphate  (cytosol)
   Genes: gva:HMPREF0424_0902

3. Sedoheptulose 1,7-Bisphosphate D-Glyceraldehyde-3-Phosphate-Lyase (rxn31868_c), EC 4.1.2.-, 4.1.2.13
   Glycerone-phosphate + D-Erythrose4-phosphate <=> Sedoheptulose 1,7-bisphosphate  (cytosol)
   Genes: gva:HMPREF0424_0114